SRR9220450.asm1 (Gibbons-Lab/2021_microbiome_course_data): Respiratory chain
Organism: an organism or community that the file does not name
3 reactions and 11 genes.
The model file names no subsystems; reactions are grouped by the subsystem or pathway that their identifiers have in BiGG, VMH, KEGG or MetaCyc, so a group may be only a fragment of its pathway.

1. HYDA1
   Hydrogen [extracellular space] + 2 H+ [cytosol] + Menaquinone 6 [cytosol] → 2 H+ [extracellular space] + Menaquinol 6 [cytosol]
   Genes: k141_25_41 and k141_25_43 and k141_25_44
   MetaNetX MNXR100758

2. NADPHQR
   H+ + Menaquinone 6 + NADPH → Menaquinol 6 + NADP+  (cytosol)
   Genes: k141_118_101
   MetaNetX MNXR101890

3. NDH 1
   3 H+ [cytosol] + Menaquinone 6 [cytosol] + NADPH [cytosol] → 2 H+ [extracellular space] + Menaquinol 6 [cytosol] + NADP+ [cytosol]
   Genes: k141_124_25 and k141_124_26 and k141_124_27 and k141_124_31 and k141_124_35 and k141_124_36 and k141_124_37
   MetaNetX MNXR101927